A KEGG organism pathway
Organism: Apis laboriosa (Himalayan honeybee) (Eukaryotes > Animals > Insects > Hymenoptera) (part 8 of 9)
Projected from a reference pathway through KEGG orthologs, so not all of it need apply to this organism.

Further reactions:
* 3,4-Dihydroxymandelaldehyde <=> 3,4-Dihydroxymandelate. 3,4-Dihydroxymandelaldehyde + NADP+ + H2O <=> 3,4-Dihydroxymandelate + NADPH + H+ (R04883, EC 1.2.1.5). Catalysed by aldehyde dehydrogenase (NAD(P)+): Aldh-III.
* L-Normetanephrine <=> 3-Methoxy-4-hydroxyphenylglycolaldehyde. L-Normetanephrine + H2O + Oxygen <=> 3-Methoxy-4-hydroxyphenylglycolaldehyde + Ammonia + Hydrogen peroxide (R04893, EC 1.4.3.4). Catalysed by monoamine oxidase: 122713142.
* L-Glutamate 5-semialdehyde <=> L-Glutamate. L-Glutamate 5-semialdehyde + NAD+ + H2O <=> L-Glutamate + NADH + H+ (R00245, EC 1.2.1.88). Catalysed by 1-pyrroline-5-carboxylate dehydrogenase: P5CDh1.
* 3'-Phosphoadenylyl sulfate <=> Adenylyl sulfate. 3'-Phosphoadenylyl sulfate + H2O <=> Adenylyl sulfate + Orthophosphate (R00508, EC 3.1.3.7). Catalysed by 3'(2'), 5'-bisphosphate nucleotidase: 122715267; Golgi-resident PAP phosphatase: 122716741.
* D-Galactose <=> Galactitol. D-Galactose + NADH + H+ <=> Galactitol + NAD+ (R01093, EC 1.1.1.21). Catalysed by aldehyde reductase: 122713939, 122714012.
* D-Galactose <=> Galactitol. D-Galactose + NADPH + H+ <=> Galactitol + NADP+ (R01095, EC 1.1.1.21). Catalysed by aldehyde reductase: 122713939, 122714012.
* 1-Alkyl-2-acylglycerol <=> 1-Alkyl-2-acylglycerophosphoethanolamine. CDP-ethanolamine + 1-Alkyl-2-acylglycerol <=> CMP + 1-Alkyl-2-acylglycerophosphoethanolamine (R06364, EC 2.7.8.1). Catalysed by ethanolaminephosphotransferase: 122711447; choline/ethanolamine phosphotransferase: bbc.
* sn-Glycerol 3-phosphate <=> Glycerone phosphate. sn-Glycerol 3-phosphate + NAD+ <=> Glycerone phosphate + NADH + H+ (R00842, EC 1.1.1.8). Catalysed by glycerol-3-phosphate dehydrogenase (NAD+): 122714527, Gpdh1 (122714545).
* sn-Glycerol 3-phosphate <=> Glycerol. ATP + Glycerol <=> ADP + sn-Glycerol 3-phosphate (R00847, EC 2.7.1.30). Catalysed by glycerol kinase: 122710605, Gk1 (122712214), 122715501, 122720812.
* sn-Glycerol 3-phosphate <=> Glycerone phosphate. sn-Glycerol 3-phosphate + FAD <=> Glycerone phosphate + FADH2 (R00848, EC 1.1.5.3). Catalysed by glycerol-3-phosphate dehydrogenase: Gpo1 (122716947).
* Acylglycerone phosphate <=> O-Alkylglycerone phosphate. Acylglycerone phosphate + Long-chain alcohol <=> O-Alkylglycerone phosphate + Long-chain acid anion (R04311, EC 2.5.1.26). Catalysed by alkyldihydroxyacetonephosphate synthase: Agps (122715717).
* 1-Alkyl-2-acetyl-sn-glycerol <=> 2-Acetyl-1-alkyl-sn-glycero-3-phosphocholine. CDP-choline + 1-Alkyl-2-acetyl-sn-glycerol <=> CMP + 2-Acetyl-1-alkyl-sn-glycero-3-phosphocholine (R04321, EC 2.7.8.2). Catalysed by choline/ethanolamine phosphotransferase: bbc.
* 2-Acetyl-1-alkyl-sn-glycero-3-phosphocholine <=> 1-Organyl-2-lyso-sn-glycero-3-phosphocholine. Acetyl-CoA + 1-Organyl-2-lyso-sn-glycero-3-phosphocholine <=> CoA + 2-Acetyl-1-alkyl-sn-glycero-3-phosphocholine (R03437, EC 2.3.1.67). Catalysed by lysophosphatidylcholine acyltransferase / lyso-PAF acetyltransferase: LPCAT (122716675).
* 1-Organyl-2-lyso-sn-glycero-3-phosphocholine <=> 1-Radyl-2-acyl-sn-glycero-3-phosphocholine. Acyl-CoA + 1-Organyl-2-lyso-sn-glycero-3-phosphocholine <=> CoA + 1-Radyl-2-acyl-sn-glycero-3-phosphocholine (R03438, EC 2.3.1.23). Catalysed by lysophosphatidylcholine acyltransferase / lyso-PAF acetyltransferase: LPCAT.
* 1-Organyl-2-lyso-sn-glycero-3-phosphocholine <=> 1-Radyl-2-acyl-sn-glycero-3-phosphocholine. 1-Radyl-2-acyl-sn-glycero-3-phosphocholine + H2O <=> 1-Organyl-2-lyso-sn-glycero-3-phosphocholine + Carboxylate (R07387, EC 3.1.1.4). Catalysed by secretory phospholipase A2: GXIVsPLA2, Pla2, 122714803, 122716624, 122717464, 122718520; calcium-independent phospholipase A2: iPLA2-VIA.
* 2-Acetyl-1-alkyl-sn-glycero-3-phosphocholine <=> 1-Organyl-2-lyso-sn-glycero-3-phosphocholine. 2-Acetyl-1-alkyl-sn-glycero-3-phosphocholine + H2O <=> 1-Organyl-2-lyso-sn-glycero-3-phosphocholine + Acetate (R04452, EC 3.1.1.47). Catalysed by platelet-activating factor acetylhydrolase IB subunit alpha: Lis-1 (122718941).
* 1,2-Diacyl-sn-glycerol <=> Phosphatidate. ATP + 1,2-Diacyl-sn-glycerol <=> ADP + Phosphatidate (R02240, EC 2.7.1.107). Catalysed by diacylglycerol kinase (ATP): Dgkepsilon (122712475), 122714217, rdgA (122715432), 122720092, Dgk (122721110).
* N-Acetyl-D-glucosamine 6-phosphate <=> D-Glucosamine 6-phosphate. N-Acetyl-D-glucosamine 6-phosphate + H2O <=> D-Glucosamine 6-phosphate + Acetate (R02059, EC 3.5.1.25). Catalysed by N-acetylglucosamine-6-phosphate deacetylase: Nap1 (122718961).
* cis-4-Hydroxy-D-proline <=> 1-Pyrroline-4-hydroxy-2-carboxylate. cis-4-Hydroxy-D-proline + Oxygen <=> 1-Pyrroline-4-hydroxy-2-carboxylate + Hydrogen peroxide (R04221, EC 1.4.3.3). Catalysed by D-amino-acid oxidase: Daao2.
* 3-(Methylthio)propanoate <=> 1,2-Dihydroxy-5-(methylthio)pent-1-en-3-one. 1,2-Dihydroxy-5-(methylthio)pent-1-en-3-one + Oxygen <=> 3-(Methylthio)propanoate + Formate + CO (R07363, EC 1.13.11.53). Catalysed by 1,2-dihydroxy-3-keto-5-methylthiopentene dioxygenase: Adi1.
* Phytic acid <=> 1-Diphosinositol pentakisphosphate. ATP + Phytic acid <=> ADP + 1-Diphosinositol pentakisphosphate (R05799, EC 2.7.4.24). Catalysed by inositol-hexakisphosphate/diphosphoinositol-pentakisphosphate 1-kinase: l(1)G0196 (122719397).
* 1-Diphosinositol pentakisphosphate <=> 1D-myo-Inositol 1,5-bis(diphosphate) 2,3,4,6-tetrakisphosphate. ATP + 1-Diphosinositol pentakisphosphate <=> ADP + 1D-myo-Inositol 1,5-bis(diphosphate) 2,3,4,6-tetrakisphosphate (R10548, EC 2.7.4.21). Catalysed by inositol-hexakisphosphate 5-kinase: Ip6k (122713331).
* Phytic acid <=> 5-PP-InsP5. ATP + Phytic acid <=> ADP + 5-PP-InsP5 (R09087, EC 2.7.4.21). Catalysed by inositol-hexakisphosphate 5-kinase: Ip6k.
* 5-PP-InsP5 <=> 1D-myo-Inositol 1,5-bis(diphosphate) 2,3,4,6-tetrakisphosphate. ATP + 5-PP-InsP5 <=> ADP + 1D-myo-Inositol 1,5-bis(diphosphate) 2,3,4,6-tetrakisphosphate (R08964, EC 2.7.4.24). Catalysed by inositol-hexakisphosphate/diphosphoinositol-pentakisphosphate 1-kinase: l(1)G0196.
* 1-Acylglycerol <=> 1-Acyl-sn-glycerol 3-phosphate. ATP + 1-Acylglycerol <=> ADP + 1-Acyl-sn-glycerol 3-phosphate (R02757, EC 2.7.1.94). Catalysed by acylglycerol kinase: Mulk (122710838).
* 1-Acylglycerol <=> 1,2-Diacyl-sn-glycerol. Acyl-CoA + 1-Acylglycerol <=> CoA + 1,2-Diacyl-sn-glycerol (R03755, EC 2.3.1.22). Catalysed by 2-acylglycerol O-acyltransferase 1: 122717430.
* 1-Acylglycerol <=> 1,2-Diacyl-sn-glycerol. 2,3-Dehydroacyl-CoA + 1-Acylglycerol <=> CoA + 1,2-Diacyl-sn-glycerol (R03756, EC 2.3.1.22). Catalysed by 2-acylglycerol O-acyltransferase 1: 122717430.
* Globotriaosylceramide <=> Globoside. H2O + Globoside <=> N-Acetyl-D-galactosamine + Globotriaosylceramide (R05963, EC 3.2.1.52). Catalysed by hexosaminidase: 122713195, Hexo1.
* Globoside <=> IV4-alpha-Gal-Gb4Cer. UDP-D-galactose + Globoside <=> UDP + IV4-alpha-Gal-Gb4Cer (R11376, EC 2.4.1.228). Catalysed by lactosylceramide 4-alpha-galactosyltransferase: 122719560.
* NORint <=> NOR2 antigen. UDP-D-galactose + NORint <=> UDP + NOR2 antigen (R11377, EC 2.4.1.228). Catalysed by lactosylceramide 4-alpha-galactosyltransferase: 122719560.
* GM3 <=> GM2. GM2 + H2O <=> GM3 + N-Acetyl-D-galactosamine (R06004, EC 3.2.1.52). Catalysed by hexosaminidase: 122713195, Hexo1.
* Phosphatidylethanolamine <=> Phosphatidate. Phosphatidylethanolamine + H2O <=> Ethanolamine + Phosphatidate (R02051, EC 3.1.4.4). Catalysed by phospholipase D1/2: Pld; phospholipase D3/4: 122720664.
* CDP-diacylglycerol <=> Phosphatidylglycerophosphate. CDP-diacylglycerol + sn-Glycerol 3-phosphate <=> CMP + Phosphatidylglycerophosphate (R01801, EC 2.7.8.5). Catalysed by CDP-diacylglycerol---glycerol-3-phosphate 3-phosphatidyltransferase: PGS1 (122715597).
* CDP-diacylglycerol + Phosphatidylglycerol <=> Cardiolipin. Phosphatidylglycerol + CDP-diacylglycerol <=> Cardiolipin + CMP (R02030, EC 2.7.8.41). Catalysed by cardiolipin synthase (CMP-forming): CLS (122714876).
* D-Glucose 6-phosphate <=> D-Glucose. ATP + D-Glucose <=> ADP + D-Glucose 6-phosphate (R00299, EC 2.7.1.1). Catalysed by hexokinase: 122712533, Hex-A.
* D-Glucose 6-phosphate <=> D-Fructose 6-phosphate (R00771, EC 5.3.1.9). Catalysed by glucose-6-phosphate isomerase: Pgi.
* D-Glucose 6-phosphate <=> 1D-myo-Inositol 3-phosphate (R07324, EC 5.5.1.4). Catalysed by myo-inositol-1-phosphate synthase: Inos (122711843).
* D-Ornithine <=> 5-Amino-2-oxopentanoic acid. D-Ornithine + H2O + Oxygen <=> 5-Amino-2-oxopentanoic acid + Ammonia + Hydrogen peroxide (R02457, EC 1.4.3.3). Catalysed by D-amino-acid oxidase: Daao2.
* Lactosylceramide sulfate <=> Gangliotriaosylceramide-II3 sulfate. Gangliotriaosylceramide-II3 sulfate + H2O <=> Lactosylceramide sulfate + N-Acetyl-D-galactosamine (R12963, EC 3.2.1.52). Catalysed by hexosaminidase: 122713195, Hexo1.
* Glutathione <=> Cys-Gly. Glutathione + H2O <=> Cys-Gly + L-Glutamate (R00494, EC 3.4.19.13). Catalysed by gamma-glutamyltranspeptidase / glutathione hydrolase / leukotriene-C4 hydrolase: 122712418, 122715157.
* Cys-Gly <=> Glycine + L-Cysteine. Cys-Gly + H2O <=> L-Cysteine + Glycine (R00899, EC 3.4.11.1, 3.4.11.2). Catalysed by leucyl aminopeptidase: Dip-B (122713988); aminopeptidase N: superdeath (122716656), 122716657, 122716658.
* Glutathione <=> (5-L-Glutamyl)-L-amino acid. Glutathione + L-Amino acid <=> Cys-Gly + (5-L-Glutamyl)-L-amino acid (R01262, EC 2.3.2.2). Catalysed by gamma-glutamyltranspeptidase / glutathione hydrolase / leukotriene-C4 hydrolase: 122712418, 122715157.
* (5-L-Glutamyl)-L-amino acid <=> 5-Oxoproline. (5-L-Glutamyl)-L-amino acid <=> 5-Oxoproline + L-Amino acid (R03749, EC 4.3.2.9). Catalysed by gamma-glutamylcyclotransferase: 122711016.
* Glutathione <=> R-S-Glutathione. RX + Glutathione <=> Halide + R-S-Glutathione (R03522, EC 2.5.1.18). Catalysed by glutathione S-transferase: gfzf (122712459), 122714585, 122715950, 122718979, 122719687, 122720119; prostaglandin-H2 D-isomerase / glutathione transferase: GstS4 (122712562), GstS1 (122720321), 122720326.
* R-S-Glutathione <=> R-S-Cysteinylglycine. R-S-Glutathione + H2O <=> R-S-Cysteinylglycine + L-Glutamate (R03916, EC 2.3.2.2). Catalysed by gamma-glutamyltranspeptidase / glutathione hydrolase / leukotriene-C4 hydrolase: 122712418, 122715157.
* R-S-Cysteinylglycine <=> S-Substituted L-cysteine. R-S-Cysteinylglycine + H2O <=> S-Substituted L-cysteine + Glycine (R04951, EC 3.4.11.1, 3.4.11.2). Catalysed by leucyl aminopeptidase: Dip-B; aminopeptidase N: superdeath, 122716657, 122716658.
* Glutathione <=> 5-Oxoproline + Cys-Gly. Glutathione <=> Cys-Gly + 5-Oxoproline (R11861, EC 4.3.2.7). Catalysed by glutathione-specific gamma-glutamylcyclotransferase: 122717683, 122718028.
* Glutathione disulfide <=> Glutathione. Insulin + 2 Glutathione <=> Reduced insulin + Glutathione disulfide (R02824, EC 1.8.4.2). Catalysed by protein-disulfide reductase (glutathione): 122716850.
* Glutathione disulfide <=> Glutathione. Lipid hydroperoxide + 2 Glutathione <=> Lipid + Glutathione disulfide + 2 H2O (R03167, EC 1.11.1.12). Catalysed by phospholipid-hydroperoxide glutathione peroxidase: 122714729.
* Glutathione disulfide <=> Glutathione. Protein dithiol + Glutathione disulfide <=> Protein disulfide + 2 Glutathione (R03915, EC 1.8.4.2). Catalysed by protein-disulfide reductase (glutathione): 122716850.
* Glutathione disulfide <=> Glutathione. Pyrimidodiazepine + Glutathione disulfide + H2O <=> 6-Pyruvoyltetrahydropterin + 2 Glutathione (R03984, EC 1.5.4.1). Catalysed by pyrimidodiazepine synthase: 122716860.
* Glutathione disulfide <=> Glutathione. 2 Glutathione + ROOH <=> Glutathione disulfide + H2O + ROH (R12578, EC 1.11.1.27). Catalysed by peroxiredoxin 6: Prx6a.
* Lc4Cer <=> IV2Fuc-Lc4Cer. GDP-L-fucose + Lc4Cer <=> GDP + IV2Fuc-Lc4Cer (R06156, EC 2.4.1.69). Catalysed by galactoside 2-L-fucosyltransferase 1/2: 122712867.
* (Gal)3 (Glc)1 (GlcNAc)1 (Cer)1 <=> Type IB glycolipid. GDP-L-fucose + G00038 <=> GDP + Type IB glycolipid (R06170, EC 2.4.1.69). Catalysed by galactoside 2-L-fucosyltransferase 1/2: 122712867.
* IV3Gala-nLc4-Cer <=> Type II B antigen. GDP-L-fucose + IV3Gala-nLc4-Cer <=> GDP + Type II B antigen (R06027, EC 2.4.1.-). Catalysed by galactoside 2-L-fucosyltransferase 1/2: 122712867.
* Paragloboside <=> IV2Fuc-nLc4Cer. GDP-L-fucose + Paragloboside <=> GDP + IV2Fuc-nLc4Cer (R06024, EC 2.4.1.69). Catalysed by galactoside 2-L-fucosyltransferase 1/2: 122712867.
* Paragloboside <=> IV4Gala-nLc4-Cer. UDP-D-galactose + Paragloboside <=> UDP + IV4Gala-nLc4-Cer (R11375, EC 2.4.1.228). Catalysed by lactosylceramide 4-alpha-galactosyltransferase: 122719560.
* Dolichyl diphosphate <=> Dolichyl phosphate. Dolichyl diphosphate + H2O <=> Dolichyl phosphate + Orthophosphate (R01004, EC 3.6.1.43). Catalysed by dolichyldiphosphatase: 122719405.
* L-Asparagine <=> L-Aspartate. L-Asparagine + H2O <=> L-Aspartate + Ammonia (R00485, EC 3.5.1.1). Catalysed by L-asparaginase / beta-aspartyl-peptidase: 122712872, 122713949.
* L-Asparagine <=> L-Aspartate. ATP + L-Aspartate + L-Glutamine + H2O <=> AMP + Diphosphate + L-Asparagine + L-Glutamate (R00578, EC 6.3.5.4). Catalysed by asparagine synthase (glutamine-hydrolysing): AsnS (122719003).
* IDP <=> IMP. IDP + H2O <=> IMP + Orthophosphate (R00961, EC 3.6.1.6). Catalysed by ectonucleoside triphosphate diphosphohydrolase 5/6: 122714476; soluble calcium-activated nucleotidase 1: 122713579.
* ITP <=> IMP. ITP + H2O <=> IMP + Diphosphate (R00720, EC 3.6.1.66). Catalysed by XTP/dITP diphosphohydrolase: 122716160.
* ITP <=> IDP. ATP + IDP <=> ADP + ITP (R00722, EC 2.7.4.6). Catalysed by nucleoside-diphosphate kinase: awd, nmdyn-D7, 122719872.
* Ethanol <=> Acetaldehyde. Ethanol + NADP+ <=> Acetaldehyde + NADPH + H+ (R00746, EC 1.1.1.2). Catalysed by alcohol dehydrogenase (NADP+): 122715285, 122720086.
* Ethanol <=> Acetaldehyde. Ethanol + NAD+ <=> Acetaldehyde + NADH + H+ (R00754, EC 1.1.1.1). Catalysed by S-(hydroxymethyl)glutathione dehydrogenase / alcohol dehydrogenase: Fdh.
* D-Sorbitol <=> D-Fructose. D-Sorbitol + NAD+ <=> D-Fructose + NADH + H+ (R00875, EC 1.1.1.14). Catalysed by L-iditol 2-dehydrogenase: 122718957.
* P1,P4-Bis(5'-uridyl) tetraphosphate <=> UTP. P1,P4-Bis(5'-uridyl) tetraphosphate + H2O <=> UTP + UMP (R00969, EC 3.6.1.17). Catalysed by bis(5'-nucleosidyl)-tetraphosphatase: Apf.
* Dolichyl phosphate D-mannose <=> GDP-mannose + Dolichyl phosphate. GDP-mannose + Dolichyl phosphate <=> GDP + Dolichyl phosphate D-mannose (R01009, EC 2.4.1.83). Catalysed by dolichol-phosphate mannosyltransferase: Dpm1 (122719786); dolichol-phosphate mannosyltransferase subunit 3: Dpm3 (122712787).
* D-Ribose <=> D-Ribose 5-phosphate. ATP + D-Ribose <=> ADP + D-Ribose 5-phosphate (R01051, EC 2.7.1.15). Catalysed by ribokinase: 122711910.
* ADP-ribose <=> D-Ribose 5-phosphate. ADP-ribose + H2O <=> AMP + D-Ribose 5-phosphate (R01054, EC 3.6.1.13). Catalysed by ADP-ribose diphosphatase: 122712756.
* Histamine <=> L-Histidine. L-Histidine <=> Histamine + CO2 (R01167, EC 4.1.1.22). Catalysed by histidine decarboxylase: Hdc (122720769).
* P1,P4-Bis(5'-guanosyl) tetraphosphate <=> GTP. P1,P4-Bis(5'-guanosyl) tetraphosphate + H2O <=> GTP + GMP (R01232, EC 3.6.1.17). Catalysed by bis(5'-nucleosidyl)-tetraphosphatase: Apf.
* 2-Oxosuccinamate <=> Oxaloacetate. 2-Oxosuccinamate + H2O <=> Oxaloacetate + Ammonia (R00348, EC 3.5.1.3). Catalysed by omega-amidase: 122718707.
* Acyl-[acyl-carrier protein] <=> trans-2,3-Dehydroacyl-[acyl-carrier protein]. Acyl-[acyl-carrier protein] + NADP+ <=> trans-2,3-Dehydroacyl-[acyl-carrier protein] + NADPH + H+ (R01404, EC 1.3.1.-). Catalysed by fatty acid synthase, animal type: FASN1, 122719538; mitochondrial enoyl-[acyl-carrier protein] reductase / trans-2-enoyl-CoA reductase: 122711152.
* D-Xylose <=> D-Xylonolactone. D-Xylose + NADP+ <=> D-Xylonolactone + NADPH + H+ (R01430, EC 1.1.1.179). Catalysed by dihydrodiol dehydrogenase / D-xylose 1-dehydrogenase (NADP): 122714576.
* D-Xylose <=> Xylitol. Xylitol + NADP+ <=> D-Xylose + NADPH + H+ (R01431, EC 1.1.1.21). Catalysed by aldehyde reductase: 122713939, 122714012.
* Cob(I)alamin <=> Cobamide coenzyme. ATP + Cob(I)alamin <=> Triphosphate + Cobamide coenzyme (R01492, EC 2.5.1.17). Catalysed by cob(I)alamin adenosyltransferase: 122717207.
* Deoxycytidine <=> dCMP. dCMP + H2O <=> Deoxycytidine + Orthophosphate (R01664, EC 3.1.3.5, 3.1.3.89). Catalysed by 5'-nucleotidase: Nt5b; 5'-deoxynucleotidase: 122713354; 5'-nucleotidase: 122711075.
* Deoxycytidine <=> dCMP. ATP + Deoxycytidine <=> ADP + dCMP (R01666, EC 2.7.1.145). Catalysed by deoxynucleoside kinase: dnk.
* Pyridoxal <=> Pyridoxamine. Pyridoxamine + H2O + Oxygen <=> Pyridoxal + Ammonia + Hydrogen peroxide (R01710, EC 1.4.3.5). Catalysed by pyridoxamine 5'-phosphate oxidase: 122712197, 122717633.
* Pyridoxal <=> Pyridoxine. Pyridoxine + Oxygen <=> Pyridoxal + Hydrogen peroxide (R01711, EC 1.4.3.5). Catalysed by pyridoxamine 5'-phosphate oxidase: 122712197, 122717633.
* (R)-S-Lactoylglutathione <=> (R)-Lactate. (R)-S-Lactoylglutathione + H2O <=> Glutathione + (R)-Lactate (R01736, EC 3.1.2.6). Catalysed by hydroxyacylglutathione hydrolase: 122716704.
* D-Sorbitol <=> alpha-D-Glucose. D-Sorbitol + NADP+ <=> alpha-D-Glucose + NADPH + H+ (R01787, EC 1.1.1.21). Catalysed by aldehyde reductase: 122713939, 122714012.
* D-Glucosamine <=> D-Glucosamine 6-phosphate. ATP + D-Glucosamine <=> ADP + D-Glucosamine 6-phosphate (R01961, EC 2.7.1.1). Catalysed by hexokinase: 122712533, Hex-A.
* Imidazole-4-acetaldehyde <=> Imidazole-4-acetate. Imidazole-4-acetaldehyde + NAD+ + H2O <=> Imidazole-4-acetate + NADH + H+ (R04065, EC 1.2.1.3). Catalysed by aldehyde dehydrogenase (NAD+): 122711633, Aldh; aldehyde dehydrogenase family 7 member A1: Aldh7A1.
* N-Methylhistamine <=> Methylimidazole acetaldehyde. N-Methylhistamine + H2O + Oxygen <=> Methylimidazole acetaldehyde + Ammonia + Hydrogen peroxide (R04674, EC 1.4.3.4). Catalysed by monoamine oxidase: 122713142.
* Methylimidazole acetaldehyde <=> Methylimidazoleacetic acid. Methylimidazole acetaldehyde + NAD+ + H2O <=> Methylimidazoleacetic acid + NADH + H+ (R04996, EC 1.2.1.5). Catalysed by aldehyde dehydrogenase (NAD(P)+): Aldh-III.
* 5alpha-Pregnane-3,20-dione <=> Progesterone. 5alpha-Pregnane-3,20-dione + NADP+ <=> Progesterone + NADPH + H+ (R02208, EC 1.3.1.22). Catalysed by 3-oxo-5-alpha-steroid 4-dehydrogenase 3 / polyprenol reductase: 122714305.
* Arachidonate <=> Phosphatidylcholine. Phosphatidylcholine + H2O <=> 1-Acyl-sn-glycero-3-phosphocholine + Arachidonate (R01317, EC 3.1.1.4). Catalysed by secretory phospholipase A2: GXIVsPLA2, Pla2, 122714803, 122716624, 122717464, 122718520; calcium-independent phospholipase A2: iPLA2-VIA.
* Prostaglandin D2 <=> Prostaglandin H2. Prostaglandin H2 <=> Prostaglandin D2 (R02266, EC 5.3.99.2). Catalysed by prostaglandin-H2 D-isomerase / glutathione transferase: GstS4, GstS1, 122720326.
* Nicotinamide-beta-riboside <=> Nicotinamide. Nicotinamide-beta-riboside + Orthophosphate <=> Nicotinamide + alpha-D-Ribose 1-phosphate (R02294, EC 2.4.2.1). Catalysed by purine-nucleoside phosphorylase: 122712046.
* Nicotinamide-beta-riboside <=> Nicotinamide D-ribonucleotide. Nicotinamide D-ribonucleotide + H2O <=> Nicotinamide-beta-riboside + Orthophosphate (R02323, EC 3.1.3.5). Catalysed by 5'-nucleotidase: Nt5b; 5'-nucleotidase: 122711075.
* Nicotinamide-beta-riboside <=> Nicotinamide D-ribonucleotide. ATP + Nicotinamide-beta-riboside <=> ADP + Nicotinamide D-ribonucleotide (R02324, EC 2.7.1.22). Catalysed by nicotinamide/nicotinate riboside kinase: Nrk1.
* Bilirubin <=> Bilirubin beta-diglucuronide. 2 UDP-glucuronate + Bilirubin <=> 2 UDP + Bilirubin beta-diglucuronide (R02389, EC 2.4.1.17). Catalysed by glucuronosyltransferase: 122710818, 122715970, 122716461, 122716484, 122716781, 122719709, 122720016, 122721137, 122721150.
* Bilirubin <=> Biliverdin. Bilirubin + NAD+ <=> Biliverdin + NADH + H+ (R02391, EC 1.3.1.24). Catalysed by biliverdin reductase / flavin reductase: 122714807.
* Bilirubin <=> Biliverdin. Bilirubin + NADP+ <=> Biliverdin + NADPH + H+ (R02393, EC 1.3.1.24). Catalysed by biliverdin reductase / flavin reductase: 122714807.
* Cysteamine <=> Hypotaurine. Cysteamine + Oxygen <=> Hypotaurine (R02467, EC 1.13.11.19). Catalysed by cysteamine dioxygenase: 122715447.
* Deoxycytidine <=> Deoxyuridine. Deoxycytidine + H2O <=> Deoxyuridine + Ammonia (R02485, EC 3.5.4.5). Catalysed by cytidine deaminase: 122718210.
* Deoxyuridine <=> dUMP. ATP + Deoxyuridine <=> ADP + dUMP (R02099, EC 2.7.1.145). Catalysed by deoxynucleoside kinase: dnk.
* Deoxyuridine <=> dUMP. dUMP + H2O <=> Deoxyuridine + Orthophosphate (R02102, EC 3.1.3.5, 3.1.3.89). Catalysed by 5'-nucleotidase: Nt5b; 5'-deoxynucleotidase: 122713354; 5'-nucleotidase: 122711075.
* Deoxyuridine <=> Uracil. Deoxyuridine + Orthophosphate <=> Uracil + 2-Deoxy-D-ribose 1-phosphate (R02484, EC 2.4.2.3, 2.4.2.1). Catalysed by uridine phosphorylase: 122719066; purine-nucleoside phosphorylase: 122712046.
* Cinnamoyl-CoA <=> trans-Cinnamate. ATP + trans-Cinnamate + CoA <=> AMP + Diphosphate + Cinnamoyl-CoA (R02255, EC 6.2.1.12). Catalysed by 4-coumarate--CoA ligase: 122715266, 122719669.
* (R)-Lactaldehyde <=> Methylglyoxal. (R)-Lactaldehyde + NAD+ <=> Methylglyoxal + NADH + H+ (R02527, EC 1.1.1.79). Catalysed by glyoxylate/hydroxypyruvate reductase: 122715772, 122720936.
* (R)-S-Lactoylglutathione <=> Methylglyoxal. (R)-S-Lactoylglutathione <=> Glutathione + Methylglyoxal (R02530, EC 4.4.1.5). Catalysed by lactoylglutathione lyase: 122720427.
* Prostaglandin F2alpha <=> Prostaglandin E2. Prostaglandin F2alpha + NADP+ <=> Prostaglandin E2 + NADPH + H+ (R02581, EC 1.1.1.184, 1.1.1.189). Catalysed by carbonyl reductase 1: 122712060.
* Prostaglandin E2 <=> Prostaglandin H2. Prostaglandin H2 <=> Prostaglandin E2 (R02265, EC 5.3.99.3). Catalysed by microsomal prostaglandin-E synthase 2: Su(P) (122711791); cytosolic prostaglandin-E synthase: p23 (122717728).
* N-Trimethyl-2-aminoethylphosphonate <=> CMP-N-trimethyl-2-aminoethylphosphonate. CTP + N-Trimethyl-2-aminoethylphosphonate <=> Diphosphate + CMP-N-trimethyl-2-aminoethylphosphonate (R02590, EC 2.7.7.15). Catalysed by choline-phosphate cytidylyltransferase: 122714847.
* CMP-N-trimethyl-2-aminoethylphosphonate <=> Diacylglyceryl-N-trimethyl-2-aminoethylphosphonate. CMP-N-trimethyl-2-aminoethylphosphonate + 1,2-Diacyl-sn-glycerol <=> CMP + Diacylglyceryl-N-trimethyl-2-aminoethylphosphonate (R04922, EC 2.7.8.2). Catalysed by choline/ethanolamine phosphotransferase: bbc.
* beta-D-Fructose 2,6-bisphosphate <=> beta-D-Fructose 6-phosphate. beta-D-Fructose 2,6-bisphosphate + H2O <=> beta-D-Fructose 6-phosphate + Orthophosphate (R02731, EC 3.1.3.46). Catalysed by 6-phosphofructo-2-kinase / fructose-2,6-biphosphatase 3: 122716181.
* beta-D-Fructose 6-phosphate <=> alpha-D-Glucose 6-phosphate. alpha-D-Glucose 6-phosphate <=> beta-D-Fructose 6-phosphate (R02740, EC 5.3.1.9). Catalysed by glucose-6-phosphate isomerase: Pgi.
* 2-Deoxy-D-ribose 1-phosphate <=> 2-Deoxy-D-ribose 5-phosphate (R02749, EC 5.4.2.7). Catalysed by phosphoglucomutase / phosphopentomutase: Pgm2a.
* 2-Deoxy-D-ribose 5-phosphate <=> D-Glyceraldehyde 3-phosphate. 2-Deoxy-D-ribose 5-phosphate <=> D-Glyceraldehyde 3-phosphate + Acetaldehyde (R01066, EC 4.1.2.4). Catalysed by deoxyribose-phosphate aldolase: Dera (122712017).
* 2-Deoxy-D-ribose 5-phosphate <=> Deoxyribose. 2-Deoxy-D-ribose 5-phosphate + ADP <=> Deoxyribose + ATP (R02750, EC 2.7.1.15). Catalysed by ribokinase: 122711910.
* P1,P4-Bis(5'-xanthosyl) tetraphosphate <=> XTP. P1,P4-Bis(5'-xanthosyl) tetraphosphate + H2O <=> XTP + Xanthosine 5'-phosphate (R02805, EC 3.6.1.17). Catalysed by bis(5'-nucleosidyl)-tetraphosphatase: Apf.
* XTP <=> Xanthosine 5'-phosphate. XTP + H2O <=> Xanthosine 5'-phosphate + Diphosphate (R02720, EC 3.6.1.66). Catalysed by XTP/dITP diphosphohydrolase: 122716160.
* 5-Hydroxyindoleacetaldehyde <=> Serotonin. Serotonin + H2O + Oxygen <=> 5-Hydroxyindoleacetaldehyde + Ammonia + Hydrogen peroxide (R02908, EC 1.4.3.4). Catalysed by monoamine oxidase: 122713142.
* Pantetheine <=> Pantetheine 4'-phosphate. ATP + Pantetheine <=> ADP + Pantetheine 4'-phosphate (R02971, EC 2.7.1.33). Catalysed by type II pantothenate kinase: fbl.
* 5(S)-HPETE <=> 5(S)-HETE. 2 Glutathione + 5(S)-HPETE <=> Glutathione disulfide + 5(S)-HETE + H2O (R07034, EC 1.11.1.12). Catalysed by phospholipid-hydroperoxide glutathione peroxidase: 122714729.
* 3-Mercaptolactate <=> Mercaptopyruvate. 3-Mercaptolactate + NAD+ <=> Mercaptopyruvate + NADH + H+ (R03104, EC 1.1.1.27). Catalysed by L-lactate dehydrogenase: 122710326, 122710327, 122710328, 122710334.
* 4-Trimethylammoniobutanal <=> 4-Trimethylammoniobutanoate. 4-Trimethylammoniobutanal + NAD+ + H2O <=> 4-Trimethylammoniobutanoate + NADH + H+ (R03283, EC 1.2.1.3). Catalysed by aldehyde dehydrogenase (NAD+): 122711633, Aldh; aldehyde dehydrogenase family 7 member A1: Aldh7A1.
* Pseudouridine <=> Pseudouridine 5'-phosphate. ATP + Pseudouridine <=> ADP + Pseudouridine 5'-phosphate (R03315, EC 2.7.1.83). Catalysed by pseudouridylate synthase / pseudouridine kinase: 122711959.
* Protein lysine <=> Procollagen 5-hydroxy-L-lysine. Protein lysine + 2-Oxoglutarate + Oxygen <=> Procollagen 5-hydroxy-L-lysine + Succinate + CO2 (R03376, EC 1.14.11.4). Catalysed by procollagen-lysine,2-oxoglutarate 5-dioxygenase, invertebrate: Plod (122717335).
* Procollagen 5-hydroxy-L-lysine <=> 5-(D-Galactosyloxy)-L-lysine-procollagen. UDP-alpha-D-galactose + Procollagen 5-hydroxy-L-lysine <=> UDP + 5-(D-Galactosyloxy)-L-lysine-procollagen (R03380, EC 2.4.1.50). Catalysed by collagen beta-1,O-galactosyltransferase: 122710814.
* L-Hydroxylysine <=> 5-Phosphooxy-L-lysine. GTP + L-Hydroxylysine <=> GDP + 5-Phosphooxy-L-lysine (R03378, EC 2.7.1.81). Catalysed by hydroxylysine kinase: 122721105.
* 1-(1-Alkenyl)-sn-glycero-3-phosphoethanolamine <=> sn-Glycero-3-phosphoethanolamine. 1-(1-Alkenyl)-sn-glycero-3-phosphoethanolamine + H2O <=> Aldehyde + sn-Glycero-3-phosphoethanolamine (R03415, EC 3.3.2.2). Catalysed by alkenylglycerophosphocholine hydrolase: 122717235.
* 1D-myo-Inositol 3,4,5,6-tetrakisphosphate <=> 1D-myo-Inositol 1,3,4,5,6-pentakisphosphate. ATP + 1D-myo-Inositol 3,4,5,6-tetrakisphosphate <=> ADP + 1D-myo-Inositol 1,3,4,5,6-pentakisphosphate (R03479, EC 2.7.1.134). Catalysed by inositol-1,3,4-trisphosphate 5/6-kinase / inositol-tetrakisphosphate 1-kinase: 122710425.
* Phylloquinone <=> Vitamin K1 epoxide. Phylloquinone + Oxidized dithiothreitol + H2O <=> Vitamin K1 epoxide + Dithiothreitol (R03511, EC 1.17.4.4). Catalysed by vitamin-K-epoxide reductase (warfarin-sensitive): Vkor (122718185).
* Vitamin K1 epoxide <=> Phylloquinol. Gla protein + Vitamin K1 epoxide + H2O <=> Gla protein precursor + Phylloquinol + CO2 + Oxygen (R05144, EC 4.1.1.90). Catalysed by vitamin K-dependent gamma-carboxylase: GC (122720871).
* 2-Hydroxyglutarate <=> 2-Oxoglutarate. 2-Hydroxyglutarate + FAD <=> 2-Oxoglutarate + FADH2 (R03534, EC 1.1.99.2). Catalysed by 2-hydroxyglutarate dehydrogenase: L2HGDH (122719765).
* Carbamate <=> Carbamoyl phosphate. ATP + Carbamate <=> ADP + Carbamoyl phosphate (R01395, EC 6.3.5.5). Catalysed by carbamoyl-phosphate synthase / aspartate carbamoyltransferase / dihydroorotase: rudimentary.
* Hydrogen selenide <=> Selenophosphoric acid. ATP + Hydrogen selenide + H2O <=> AMP + Selenophosphoric acid + Orthophosphate (R03595, EC 2.7.9.3). Catalysed by selenide, water dikinase: Sps1 (122718244).
* Selenophosphoric acid <=> L-Selenocysteinyl-tRNA(Sec). O-Phosphoseryl-tRNA(Sec) + Selenophosphoric acid + H2O <=> L-Selenocysteinyl-tRNA(Sec) + 2 Orthophosphate (R08224, EC 2.9.1.2). Catalysed by O-phospho-L-seryl-tRNASec:L-selenocysteinyl-tRNA synthase: SecS (122713699).
* Linoleate <=> Phosphatidylcholine. Phosphatidylcholine + H2O <=> 1-Acyl-sn-glycero-3-phosphocholine + Linoleate (R07064, EC 3.1.1.4). Catalysed by secretory phospholipase A2: GXIVsPLA2, Pla2, 122714803, 122716624, 122717464, 122718520; calcium-independent phospholipase A2: iPLA2-VIA.
* Glutaminyl-tRNA <=> L-Glutamine. ATP + L-Glutamine + tRNA(Gln) <=> AMP + Diphosphate + Glutaminyl-tRNA (R03652, EC 6.1.1.18). Catalysed by glutaminyl-tRNA synthetase: GlnRS (122715333).
* 5,6-Dihydroxyindole <=> Indole-5,6-quinone. 2 5,6-Dihydroxyindole + Oxygen <=> 2 Indole-5,6-quinone + 2 H2O (R04884, EC 1.14.18.1). Catalysed by tyrosinase: PPO.
* 2-Dehydro-3-deoxy-L-fuconate <=> L-Fuconate. L-Fuconate <=> 2-Dehydro-3-deoxy-L-fuconate + H2O (R03688, EC 4.2.1.68). Catalysed by L-fuconate dehydratase: 122713325.
* Aminoacetone <=> Methylglyoxal. Aminoacetone + H2O + Oxygen <=> Methylglyoxal + Ammonia + Hydrogen peroxide (R02529, EC 1.4.3.4). Catalysed by monoamine oxidase: 122713142.
* Tryparedoxin <=> Tryparedoxin disulfide. 2'-Deoxyribonucleoside diphosphate + Tryparedoxin disulfide + H2O <=> Ribonucleoside diphosphate + Tryparedoxin (R08363, EC 1.17.4.1). Catalysed by ribonucleoside-diphosphate reductase subunit M1: RnrL; ribonucleoside-diphosphate reductase subunit M2: RnrS.

The pathway described above: Metabolic pathways - Apis laboriosa (Himalayan honeybee)
KEGG pathway alab01100
